output_orthofinder_from_UTI89 (PaulineGHG/aucomana): glucosylglycerol biosynthesis
Organism: an organism or community that the file does not name
3 reactions and 4 genes.

1. hypothetical protein
   H+ + ATP + α-D-glucopyranose 1-phosphate → ADP-α-D-glucose + diphosphate  (cytosol)
   Genes: (ECIAI1_3576) or (ECIAI1_1951)

2. glycerol-3-phosphate dehydrogenase (NAD+)
   glycerone phosphate + NAD(P)H + H+ → sn-glycerol 3-phosphate + NAD(P)+  (cytosol)
   Genes: ECIAI1_3781

3. phosphoglucomutase
   α-D-glucopyranose 1-phosphate ⇌ D-glucopyranose 6-phosphate  (cytosol)
   Genes: ECIAI1_0667

Genes: ECIAI1_3576, ECIAI1_1951, ECIAI1_3781, ECIAI1_0667